A KEGG organism pathway
Organism: Calothrix sp. PCC 7507 (Prokaryotes > Bacteria > Cyanobacteriota > Calothrix)
The steps and any description are KEGG's general ones. This genome's genes are matched to them by orthology.

Reactions
- Dolichyl phosphate D-mannose + [Protein]-L-serine <=> Dolichyl phosphate + G13027 (R07620, EC 2.4.1.109). Catalysed by dolichyl-phosphate-mannose-protein mannosyltransferase: Cal7507_4643.
- UDP-N-acetyl-D-glucosamine + [Protein]-L-serine <=> UDP + G12573 (R09304, EC 2.4.1.255). Catalysed by protein O-GlcNAc transferase: Cal7507_1771.

This pathway is Other types of O-glycan biosynthesis - Calothrix sp. PCC 7507.
KEGG pathway calo00514
Class: Metabolism > Glycan biosynthesis and metabolism

O-linked glycosylation is the attachment of monosaccharides to the hydroxyl groups of amino acids, mostly serine and threonine, and is found in eukaryotes, archaea and bacteria. O-glycans exhibit diverse types of modifications where the innermost monosaccharide is N-acetylgalactosamine (map00512), mannose in mammals (map00515), and others (this map) including N-acetylglucosamine, fucose, glucose, galactose, mannose in yeast and arabinose in plants.
